One subsystem of EMBL GEMs Mycobacterium vanbaalenii PYR 1, a genome-scale metabolic model of Mycobacterium vanbaalenii PYR 1: 43 reactions and 20 genes.
The model file names no subsystems; reactions are grouped by the subsystem or pathway that their identifiers have in BiGG, VMH, KEGG or MetaCyc, so a group may be only a fragment of its pathway.

1. 2-acyl-glycerophospho-ethanolamine acyltransferase (n-C12:0)
   2-Acyl-sn-glycero-3-phosphoethanolamine (n-C12:0) + ATP + Dodecanoate (n-C12:0) => AMP + Phosphatidylethanolamine (didodecanoyl, n-C12:0) + Diphosphate  (cytosol)

2. 2-acyl-glycerophospho-ethanolamine acyltransferase (n-C14:0)
   2-Acyl-sn-glycero-3-phosphoethanolamine (n-C14:0) + ATP + Tetradecanoate (n-C14:0) => AMP + Phosphatidylethanolamine (ditetradecanoyl, n-C14:0) + Diphosphate  (cytosol)

3. 2-acyl-glycerophospho-ethanolamine acyltransferase (n-C14:1)
   2-Acyl-sn-glycero-3-phosphoethanolamine (n-C14:1) + ATP + Tetradecenoate (n-C14:1) => AMP + Phosphatidylethanolamine (ditetradec-7-enoyl, n-C14:1) + Diphosphate  (cytosol)

4. 2-acyl-glycerophospho-ethanolamine acyltransferase (n-C16:1)
   2-Acyl-sn-glycero-3-phosphoethanolamine (n-C16:1) + ATP + Hexadecenoate (n-C16:1) => AMP + Phosphatidylethanolamine (dihexadec-9enoyl, n-C16:1) + Diphosphate  (cytosol)

5. 2-acyl-glycerophospho-ethanolamine acyltransferase (n-C18:1)
   2-Acyl-sn-glycero-3-phosphoethanolamine (n-C18:1) + ATP + Octadecenoate (n-C18:1) => AMP + Phosphatidylethanolamine (dioctadec-11-enoyl, n-C18:1) + Diphosphate  (cytosol)

6. Diacylglycerol kinase (n-C12:0)
   1,2-Diacyl-sn-glycerol (didodecanoyl, n-C12:0) + ATP => ADP + H+ + 1,2-didodecanoyl-sn-glycerol 3-phosphate  (cytosol)
   Genes: WP_011780931.1

7. Diacylglycerol kinase (n-C14:0)
   1,2-Diacyl-sn-glycerol (ditetradecanoyl, n-C14:0) + ATP => ADP + H+ + 1,2-ditetradecanoyl-sn-glycerol 3-phosphate  (cytosol)
   Genes: WP_011780931.1

8. Diacylglycerol kinase (n-C16:0), EC 2.7.1.107
   1,2-Diacyl-sn-glycerol (dihexadecanoyl, n-C16:0) + ATP => ADP + H+ + 1,2-dihexadecanoyl-sn-glycerol 3-phosphate  (cytosol)
   Genes: WP_011780931.1 or WP_041305567.1

9. CDP-diacylglycerol synthetase (n-C16:0), EC 2.7.7.41
   CTP + H+ + 1,2-dihexadecanoyl-sn-glycerol 3-phosphate => CDP-1,2-dihexadecanoylglycerol + Diphosphate  (cytosol)
   Genes: WP_011779449.1 or WP_041306247.1

10. CDPPT160
   CDP-1,2-dihexadecanoylglycerol + Myo-Inositol => CMP + H+ + Phosphatidyl 1D myo inositol  (cytosol)
   Genes: WP_011779779.1

11. Phosphatidylserine syntase (n-C16:0), EC 2.7.8.8
   CDP-1,2-dihexadecanoylglycerol + L-Serine => CMP + H+ + Phosphatidylserine (dihexadecanoyl, n-C16:0)  (cytosol)
   Genes: WP_011778024.1

12. Phosphatidylserine decarboxylase (n-C16:0), EC 4.1.1.65
   H+ + Phosphatidylserine (dihexadecanoyl, n-C16:0) => CO2 + Phosphatidylethanolamine (dihexadecanoyl, n-C16:0)  (cytosol)
   Genes: WP_011778025.1

13. Diacylglycerol kinase (n-C18:1)
   1,2-Diacyl-sn-glycerol (dioctadec-11-enoyl, n-C18:1) + ATP => ADP + H+ + 1,2-dioctadec-11-enoyl-sn-glycerol 3-phosphate  (cytosol)
   Genes: WP_011780931.1

14. Lysophospholipase L2 (2-acylglycerophosphoethanolamine, n-C16:0), EC 3.1.1.5
   2-Acyl-sn-glycero-3-phosphoethanolamine (n-C16:0) + H2O => Sn-Glycero-3-phosphoethanolamine + H+ + Hexadecanoate (n-C16:0)  (cytosol)
   Genes: WP_011777475.1

15. Glycerophosphodiester phosphodiesterase (Glycerophosphoethanolamine), EC 3.1.4.46
   Sn-Glycero-3-phosphoethanolamine + H2O => Ethanolamine + Glycerol 3-phosphate + H+  (cytosol)
   Genes: WP_011778271.1 or WP_011782784.1

16. Glycerol-3-phosphate acyltransferase (C16:0), EC 2.3.1.15
   Glycerol 3-phosphate + Palmitoyl-ACP (n-C16:0ACP) => 1-hexadecanoyl-sn-glycerol 3-phosphate + Acyl carrier protein  (cytosol)
   Genes: WP_011781229.1

17. 1-hexadecanoyl-sn-glycerol 3-phosphate O-acyltransferase (n-C16:0), EC 2.3.1.51
   1-hexadecanoyl-sn-glycerol 3-phosphate + Palmitoyl-ACP (n-C16:0ACP) => Acyl carrier protein + 1,2-dihexadecanoyl-sn-glycerol 3-phosphate  (cytosol)
   Genes: WP_011778114.1 or WP_011779333.1 or WP_011780743.1 or WP_036371789.1

18. Glycerol-3-phosphate acyltransferase (C18:0), EC 2.3.1.15
   Glycerol 3-phosphate + Octadecanoyl-ACP (n-C18:0ACP) => 1-octadecanoyl-sn-glycerol 3-phosphate + Acyl carrier protein  (cytosol)

19. 1-octadecanoyl-sn-glycerol 3-phosphate O-acyltransferase (n-C18:0), EC 2.3.1.51
   1-octadecanoyl-sn-glycerol 3-phosphate + Octadecanoyl-ACP (n-C18:0ACP) => Acyl carrier protein + 1,2-dioctadecanoyl-sn-glycerol 3-phosphate  (cytosol)
   Genes: WP_011778114.1 or WP_011779333.1

20. CDP-diacylglycerol synthetase (n-C18:0), EC 2.7.7.41
   CTP + H+ + 1,2-dioctadecanoyl-sn-glycerol 3-phosphate => CDP-1,2-dioctadecanoylglycerol + Diphosphate  (cytosol)
   Genes: WP_041306247.1

21. Phosphatidylserine syntase (n-C18:0), EC 2.7.8.8
   CDP-1,2-dioctadecanoylglycerol + L-Serine => CMP + H+ + Phosphatidylserine (dioctadecanoyl, n-C18:0)  (cytosol)
   Genes: WP_011778024.1

22. Phosphatidylserine decarboxylase (n-C18:0), EC 4.1.1.65
   H+ + Phosphatidylserine (dioctadecanoyl, n-C18:0) => CO2 + Phosphatidylethanolamine (dioctadecanoyl, n-C18:0)  (cytosol)
   Genes: WP_011778025.1

23. Phosphatidate phosphatase (n-C18:0)
   H2O + 1,2-dioctadecanoyl-sn-glycerol 3-phosphate => 1,2-Diacyl-sn-glycerol (dioctadecanoyl, n-C18:0) + Phosphate  (cytosol)

24. Diacylglycerol kinase (n-C18:0)
   1,2-Diacyl-sn-glycerol (dioctadecanoyl, n-C18:0) + ATP => ADP + H+ + 1,2-dioctadecanoyl-sn-glycerol 3-phosphate  (cytosol)
   Genes: WP_011780931.1

25. Glycerol-3-phosphate dehydrogenase (NAD), EC 1.1.1.94
   Glycerol 3-phosphate + NAD+ <=> Dihydroxyacetone phosphate + H+ + NADH  (cytosol)
   Genes: WP_011778268.1 or WP_011778874.1 or WP_011779370.1 or WP_011780928.1 or WP_011781087.1

26. Glycerol-3-phosphate dehydrogenase (NADP), EC 1.1.1.94
   Dihydroxyacetone phosphate + H+ + NADPH => Glycerol 3-phosphate + NADP+  (cytosol)

27. Lysophospholipase L2 (2-acylglycerophosphoethanolamine, n-C18:0), EC 3.1.1.5
   2-Acyl-sn-glycero-3-phosphoethanolamine (n-C18:0) + H2O => Sn-Glycero-3-phosphoethanolamine + H+ + Octadecanoate (n-C18:0)  (cytosol)
   Genes: WP_011777475.1

28. 2-acyl-glycerophospho-glycerol acyltransferase (n-C18:0)
   2-Acyl-sn-glycero-3-phosphoglycerol (n-C18:0) + ATP + Octadecanoate (n-C18:0) => AMP + Phosphatidylglycerol (dioctadecanoyl, n-C18:0) + Diphosphate  (cytosol)

29. Phosphatidate phosphatase (periplasmic, n-C12:0)
   H2O + 1,2-didodecanoyl-sn-glycerol 3-phosphate => 1,2-Diacyl-sn-glycerol (didodecanoyl, n-C12:0) + Phosphate  (periplasm)

30. Phosphatidate phosphatase (periplasmic, n-C14:0)
   H2O + 1,2-ditetradecanoyl-sn-glycerol 3-phosphate => 1,2-Diacyl-sn-glycerol (ditetradecanoyl, n-C14:0) + Phosphate  (periplasm)

31. Phosphatidate phosphatase (periplasmic, n-C18:1)
   H2O + 1,2-dioctadec-11-enoyl-sn-glycerol 3-phosphate => 1,2-Diacyl-sn-glycerol (dioctadec-11-enoyl, n-C18:1) + Phosphate  (periplasm)

32. Phospholipase A1 (phosphatidylethanolamine, n-C12:0) (periplasm)
   H2O + Phosphatidylethanolamine (didodecanoyl, n-C12:0) => 2-Acyl-sn-glycero-3-phosphoethanolamine (n-C12:0) + Dodecanoate (n-C12:0) + H+  (periplasm)

33. Phospholipase A1 (phosphatidylethanolamine, n-C14:0) (periplasm)
   H2O + Phosphatidylethanolamine (ditetradecanoyl, n-C14:0) => 2-Acyl-sn-glycero-3-phosphoethanolamine (n-C14:0) + H+ + Tetradecanoate (n-C14:0)  (periplasm)

34. Phospholipase A1 (phosphatidylethanolamine, n-C14:1) (periplasm)
   H2O + Phosphatidylethanolamine (ditetradec-7-enoyl, n-C14:1) => 2-Acyl-sn-glycero-3-phosphoethanolamine (n-C14:1) + H+ + Tetradecenoate (n-C14:1)  (periplasm)

35. Phospholipase A1 (phosphatidylethanolamine, n-C16:0) (periplasm), EC 3.1.1.32
   H2O + Phosphatidylethanolamine (dihexadecanoyl, n-C16:0) => 2-Acyl-sn-glycero-3-phosphoethanolamine (n-C16:0) + H+ + Hexadecanoate (n-C16:0)  (periplasm)

36. Phospholipase A1 (phosphatidylethanolamine, n-C16:1) (periplasm)
   H2O + Phosphatidylethanolamine (dihexadec-9enoyl, n-C16:1) => 2-Acyl-sn-glycero-3-phosphoethanolamine (n-C16:1) + H+ + Hexadecenoate (n-C16:1)  (periplasm)

37. Phospholipase A1 (phosphatidylethanolamine, n-C18:0) (periplasm), EC 3.1.1.32
   H2O + Phosphatidylethanolamine (dioctadecanoyl, n-C18:0) => 2-Acyl-sn-glycero-3-phosphoethanolamine (n-C18:0) + H+ + Octadecanoate (n-C18:0)  (periplasm)

38. Phospholipase A1 (phosphatidylethanolamine, n-C18:1) (periplasm)
   H2O + Phosphatidylethanolamine (dioctadec-11-enoyl, n-C18:1) => 2-Acyl-sn-glycero-3-phosphoethanolamine (n-C18:1) + H+ + Octadecenoate (n-C18:1)  (periplasm)

39. Phospholipase A1 (phosphatidylglycerol, n-C18:0) (periplasm)
   H2O + Phosphatidylglycerol (dioctadecanoyl, n-C18:0) => 2-Acyl-sn-glycero-3-phosphoglycerol (n-C18:0) + H+ + Octadecanoate (n-C18:0)  (periplasm)

40. CDP-Diacylglycerol pyrophostatase (C16:0, C19:0)
   H2O + Cdp diacylglycerol (C16:0, C19:0) => CMP + 2 H+ + 1,2-sn-glycerol 3-phosphate  (cytosol)

41. CDP-diacylglycerol synthetase (C16:0, C19:0)
   CTP + H+ + 1,2-sn-glycerol 3-phosphate => Diphosphate + Cdp diacylglycerol (C16:0, C19:0)  (cytosol)
   Genes: WP_011779449.1

42. CDAPPA190
   H2O + Cdp diacylglycerol (C19:0, C19:0) => CMP + 2 H+ + 1,2-sn-glycerol 3-phosphate  (cytosol)

43. DASYN190190
   CTP + H+ + 1,2-sn-glycerol 3-phosphate => Diphosphate + Cdp diacylglycerol (C19:0, C19:0)  (cytosol)
   Genes: WP_011779449.1

Genes: WP_011778114.1, WP_011779333.1, WP_011780743.1, WP_036371789.1, WP_011779779.1, WP_011780931.1, WP_041305567.1, WP_011779449.1, WP_041306247.1, WP_011781229.1, WP_011778268.1, WP_011778874.1, WP_011779370.1, WP_011780928.1, WP_011781087.1, WP_011778271.1, WP_011782784.1, WP_011777475.1, WP_011778025.1, WP_011778024.1

Subsystem: Glycerophospholipid metabolism